One subsystem of Path2Models BMID000000142317, a genome-scale metabolic model of Corynebacterium urealyticum DSM 7111: 20 reactions and 10 genes.
The model assigns no subsystems; reactions are grouped by the KEGG pathway of their KEGG reaction, so a group may be only a fragment of its pathway. Arrows are two-way because the pipeline did not curate directions.

1. dihydrofolate:NAD+ oxidoreductase, EC 1.5.1.3
   H(+) + NADH(2-) + folate <-> dihydrofolate(2-) + NAD(+)  (intracellular)
   Genes: CU7111_1470

2. 5,6,7,8-tetrahydrofolate:NAD+ oxidoreductase, EC 1.5.1.3
   H(+) + NADH(2-) + dihydrofolate(2-) <-> (6S)-5,6,7,8-tetrahydrofolate + NAD(+)  (intracellular)
   Genes: CU7111_1470

3. 5,6,7,8-tetrahydrofolate:NAD+ oxidoreductase, EC 1.5.1.3
   2 H(+) + 2 NADH(2-) + folate <-> (6S)-5,6,7,8-tetrahydrofolate + 2 NAD(+)  (intracellular)
   Genes: CU7111_1470

4. 5,6,7,8-tetrahydrofolate:NADP+ oxidoreductase, EC 1.5.1.3
   H(+) + dihydrofolate(2-) + NADPH <-> NADP(+) + (6S)-5,6,7,8-tetrahydrofolate  (intracellular)
   Genes: CU7111_1470

5. dihydrofolate:NADP+ oxidoreductase, EC 1.5.1.3
   H(+) + NADPH + folate <-> dihydrofolate(2-) + NADP(+)  (intracellular)
   Genes: CU7111_1470

6. 7,8-dihydropteroate:L-glutamate ligase (ADP-forming), EC 6.3.2.12, 6.3.2.17
   H(+) + dihydrofolate(2-) + ADP + phosphate <-> ATP + L-glutamate + 7,8-dihydropteroate  (intracellular)
   Genes: CU7111_1354

7. 2-amino-4-hydroxy-6-hydroxymethyl-7,8-dihydropteridine-diphosphate:4-aminobenzoate 2-amino-4-hydroxydihydropteridine-6-methenyltransferase, EC 2.5.1.15
   2-Amino-4-hydroxy-6-hydroxymethyl-7,8-dihydropteridine diphosphate + 4-aminobenzoate <-> diphosphate(3-) + 7,8-dihydropteroate  (intracellular)
   Genes: CU7111_1638

8. 2-amino-4-hydroxy-6-hydroxymethyl-7,8-dihydropteridine:4-aminobenzoate 2-amino-4-hydroxydihydropteridine-6-methenyltransferase, EC 2.5.1.15
   H2O + 7,8-dihydropteroate <-> 4-aminobenzoate + 2-amino-6-(hydroxymethyl)-7,8-dihydropteridin-4-ol  (intracellular)
   Genes: CU7111_1638

9. ATP:2-amino-4-hydroxy-6-hydroxymethyl-7,8-dihydropteridine 6'-pyrophosphotransferase, EC 2.7.6.3
   H(+) + 2-Amino-4-hydroxy-6-hydroxymethyl-7,8-dihydropteridine diphosphate + AMP <-> ATP + 2-amino-6-(hydroxymethyl)-7,8-dihydropteridin-4-ol  (intracellular)
   Genes: CU7111_1636

10. 2-amino-4-hydroxy-6-(D-erythro-1,2,3-trihydroxypropyl)-7,8-dihydropteridine glycolaldehyde-lyase, EC 4.1.2.25
   7,8-dihydroneopterin <-> glycolaldehyde + 2-amino-6-(hydroxymethyl)-7,8-dihydropteridin-4-ol  (intracellular)
   Genes: CU7111_1637

11. 4-amino-4-deoxychorismate pyruvate-lyase, EC 4.1.3.38
   H(+) + pyruvate + 4-aminobenzoate <-> 4-amino-4-deoxychorismate(1-)  (intracellular)
   Genes: CU7111_1553

12. GTP 8,9-lyase (cyclic pyranopterin monophosphate-forming), EC 4.1.99.18
   H2O + GTP <-> diphosphate(3-) + cyclic pyranopterin monophosphate hydrate  (intracellular)
   Genes: CU7111_0690 or CU7111_1673

13. Tetrahydrofolyl-[Glu](n):L-glutamate gamma-ligase (ADP-forming), EC 6.3.2.17
   Tetrahydrofolyl-[Glu](n) + ATP + L-glutamate <-> Tetrahydrofolyl-[Glu](n) + ADP + phosphate  (intracellular)
   Genes: CU7111_1354

14. Tetrahydrofolate:L-glutamate gamma-ligase (ADP-forming), EC 6.3.2.17
   ATP + (6S)-5,6,7,8-tetrahydrofolate + L-glutamate <-> a tetrahydrofolate-glutamate + ADP + phosphate  (intracellular)
   Genes: CU7111_1354

15. 5,6,7,8-tetrahydrofolate:NADP+ oxidoreductase, EC 1.5.1.3
   2 H(+) + 2 NADPH + folate <-> 2 NADP(+) + (6S)-5,6,7,8-tetrahydrofolate  (intracellular)
   Genes: CU7111_1470

16. 2-Amino-4-hydroxy-6-(erythro-1,2,3-trihydroxypropyl) dihydropteridine triphosphate hydrolase, EC 3.5.4.16
   H(+) + H2O + 7,8-dihydroneopterin 3'-triphosphate(4-) <-> 2,5-Diamino-6-(5'-triphosphoryl-3',4'-trihydroxy-2'-oxopentyl)- amino-4-oxopyrimidine  (intracellular)
   Genes: CU7111_1639

17. 2,5-Diaminopyrimidine nucleoside triphosphate mutase, EC 3.5.4.16
   H(+) + triaminopyrimidine triphosphate <-> 2,5-Diamino-6-(5'-triphosphoryl-3',4'-trihydroxy-2'-oxopentyl)- amino-4-oxopyrimidine  (intracellular)
   Genes: CU7111_1639

18. GTP 8,9-hydrolase, EC 3.5.4.16
   H(+) + H2O + GTP <-> Formamidopyrimidine nucleoside triphosphate  (intracellular)
   Genes: CU7111_1639

19. formamidopyrimidine nucleoside triphosphate amidohydrolase, EC 3.5.4.16
   H2O + Formamidopyrimidine nucleoside triphosphate <-> 2 H(+) + formate + triaminopyrimidine triphosphate  (intracellular)
   Genes: CU7111_1639

20. 2-Amino-4-hydroxy-6-(erythro-1,2,3-trihydroxypropyl) dihydropteridine triphosphate phosphohydrolase (alkaline optimum), EC 3.1.3.1
   3 H2O + 7,8-dihydroneopterin 3'-triphosphate(4-) <-> 2 H(+) + 3 phosphate + 7,8-dihydroneopterin  (intracellular)
   Genes: CU7111_1579

Subsystem: Folate biosynthesis